Glycosphingolipid biosynthesis - ganglio series in Streptococcus pneumoniae SPN034183
Subsystem of Path2Models BMID000000142343, a genome-scale metabolic model of Streptococcus pneumoniae SPN034183. It holds 2 reactions and 1 gene.
The model assigns no subsystems; reactions are grouped by the KEGG pathway of their KEGG reaction, so a group may be only a fragment of its pathway. Arrows are two-way because the pipeline did not curate directions.

- H(+) + UDP + beta-D-GalNAc-(1->4)-[alpha-Neu5Ac-(2->3)]-beta-D-Gal-(1->4)-beta-D-Glc-(1<->1')-Cer <-> UDP-N-acetyl-alpha-D-galactosamine + alpha-N-acetylneuraminyl-(2->3)-alpha-D-galactosyl-(1->4)-beta-D-glucosyl-(1<->1)-ceramide in the intracellular. (N-Acetylneuraminyl)-galactosylglucosylceramide N-acetylgalactosaminyltransferase (EC 2.4.1.165, 2.4.1.92), encoded by SPN034183_01010.
- H2O + beta-D-GalNAc-(1->4)-[alpha-Neu5Ac-(2->3)]-beta-D-Gal-(1->4)-beta-D-Glc-(1<->1')-Cer <-> N-acetyl-D-galactosamine + alpha-N-acetylneuraminyl-(2->3)-alpha-D-galactosyl-(1->4)-beta-D-glucosyl-(1<->1)-ceramide in the intracellular. N-Acetyl-D-galactosaminyl-(N-acetylneuraminyl)-D-galactosyl-D- glucosylceramide N-acetylhexosaminohydrolase (EC 3.2.1.52), encoded by SPN034183_01010.